Pathway: Metabolic pathways - Planococcus maritimus (part 3 of 7)
KEGG pathway pmat01100
Organism: Planococcus maritimus (Prokaryotes > Bacteria > Bacilli > Planococcus)
Genes are placed on KEGG's reference pathway by orthology. The organism may not use every step.
Only part of this genome's gene assignments is listed here.

[Cysteine biosynthesis, methionine => cysteine (module M00609, complete in this genome)]
2. S-Adenosyl-L-methionine <=> S-Adenosyl-L-homocysteine (R10404, EC 2.1.1.-). Catalysed by putative AdoMet-dependent methyltransferase: BBI11_14215.
3. S-Adenosyl-L-homocysteine <=> S-Ribosyl-L-homocysteine. S-Adenosyl-L-homocysteine + H2O <=> S-Ribosyl-L-homocysteine + Adenine (R00194, EC 3.2.2.9). Catalysed by adenosylhomocysteine nucleosidase: BBI11_08115.
4. S-Ribosyl-L-homocysteine <=> L-Homocysteine. S-Ribosyl-L-homocysteine <=> (S)-4,5-Dihydroxypentane-2,3-dione + L-Homocysteine (R01291, EC 4.4.1.21). Catalysed by S-ribosylhomocysteine lyase: BBI11_14210.
5. L-Homocysteine <=> L-Cystathionine. O-Acetyl-L-serine + L-Homocysteine <=> L-Cystathionine + Acetate (R10305, EC 2.5.1.134). Catalysed by cystathionine beta-synthase (O-acetyl-L-serine): BBI11_14205.
6. L-Cystathionine <=> L-Cysteine. L-Cystathionine + H2O <=> L-Cysteine + Ammonia + 2-Oxobutanoate (R01001, EC 4.4.1.1). Catalysed by cystathionine gamma-lyase / homocysteine desulfhydrase: BBI11_14200.

[Pyrimidine ribonucleotide biosynthesis, UMP => UDP/UTP,CDP/CTP (module M00052, complete in this genome)]
1. UMP <=> UDP. ATP + UMP <=> ADP + UDP (R00158, EC 2.7.4.22). Catalysed by uridylate kinase: BBI11_08865, BBI11_10700.
2. UDP <=> UTP. ATP + UDP <=> ADP + UTP (R00156, EC 2.7.4.6). Catalysed by nucleoside-diphosphate kinase: BBI11_10170.
3. UTP <=> CTP. ATP + UTP + Ammonia <=> ADP + Orthophosphate + CTP (R00571, EC 6.3.4.2). Catalysed by CTP synthase: BBI11_13925. Alternatively: ATP + UTP + L-Glutamine + H2O <=> ADP + Orthophosphate + CTP + L-Glutamate (R00573, EC 6.3.4.2). Catalysed by CTP synthase: BBI11_13925.
4. CTP <=> CDP. ATP + CDP <=> ADP + CTP (R00570, EC 2.7.4.6). Catalysed by nucleoside-diphosphate kinase: BBI11_10170.

[Pantothenate biosynthesis, valine/L-aspartate => pantothenate (module M00119, complete in this genome)]
1. L-Valine <=> 3-Methyl-2-oxobutanoic acid. Reaction R01214 (BBI11_00385, BBI11_01480), as in step 5 of module M00019.
2. 3-Methyl-2-oxobutanoic acid <=> 2-Dehydropantoate. 5,10-Methylenetetrahydrofolate + 3-Methyl-2-oxobutanoic acid + H2O <=> Tetrahydrofolate + 2-Dehydropantoate (R01226, EC 2.1.2.11). Catalysed by 3-methyl-2-oxobutanoate hydroxymethyltransferase: BBI11_00240.
3. 2-Dehydropantoate <=> (R)-Pantoate. (R)-Pantoate + NADP+ <=> 2-Dehydropantoate + NADPH + H+ (R02472, EC 1.1.1.169). Catalysed by 2-dehydropantoate 2-reductase: BBI11_02720, BBI11_05305, BBI11_11140.
4. New starting compound: L-Aspartate <=> beta-Alanine. L-Aspartate <=> beta-Alanine + CO2 (R00489, EC 4.1.1.11). Catalysed by aspartate 1-decarboxylase: BBI11_10060.
5. (R)-Pantoate + beta-Alanine <=> Pantothenate. ATP + (R)-Pantoate + beta-Alanine <=> AMP + Diphosphate + Pantothenate (R02473, EC 6.3.2.1). Catalysed by pantoate--beta-alanine ligase: BBI11_10065.

[Pentose phosphate pathway, non-oxidative phase, fructose-6P => ribose-5P (module M00007, complete in this genome)]
1. D-Fructose 6-phosphate + D-Glyceraldehyde 3-phosphate <=> D-Erythrose 4-phosphate + D-Xylulose 5-phosphate (R01067, EC 2.2.1.1). Catalysed by transketolase: BBI11_10425.
2. D-Erythrose 4-phosphate + D-Fructose 6-phosphate <=> Sedoheptulose 7-phosphate + D-Glyceraldehyde 3-phosphate. Sedoheptulose 7-phosphate + D-Glyceraldehyde 3-phosphate <=> D-Erythrose 4-phosphate + D-Fructose 6-phosphate (R08575, EC 2.2.1.2). Catalysed by transaldolase: BBI11_13910.
3. Sedoheptulose 7-phosphate + D-Glyceraldehyde 3-phosphate <=> D-Ribose 5-phosphate + D-Xylulose 5-phosphate (R01641, EC 2.2.1.1). Catalysed by transketolase: BBI11_10425.
4. D-Xylulose 5-phosphate <=> D-Ribulose 5-phosphate. D-Ribulose 5-phosphate <=> D-Xylulose 5-phosphate (R01529, EC 5.1.3.1). Catalysed by ribulose-phosphate 3-epimerase: BBI11_10895.
5. D-Ribulose 5-phosphate <=> D-Ribose 5-phosphate. D-Ribose 5-phosphate <=> D-Ribulose 5-phosphate (R01056, EC 5.3.1.6). Catalysed by ribose 5-phosphate isomerase B: BBI11_13860.

[Coenzyme A biosynthesis, pantothenate => CoA (module M00120, complete in this genome)]
1. Pantothenate <=> D-4'-Phosphopantothenate. ATP + Pantothenate <=> ADP + D-4'-Phosphopantothenate (R03018, EC 2.7.1.33). Catalysed by type III pantothenate kinase: BBI11_01210; type II pantothenate kinase: BBI11_02450.
2. D-4'-Phosphopantothenate <=> (R)-4'-Phosphopantothenoyl-L-cysteine. CTP + D-4'-Phosphopantothenate + L-Cysteine <=> CMP + Diphosphate + (R)-4'-Phosphopantothenoyl-L-cysteine (R04231, EC 6.3.2.5). Catalysed by phosphopantothenoylcysteine decarboxylase / phosphopantothenate---cysteine ligase: BBI11_10935.
3. (R)-4'-Phosphopantothenoyl-L-cysteine <=> Pantetheine 4'-phosphate. (R)-4'-Phosphopantothenoyl-L-cysteine <=> Pantetheine 4'-phosphate + CO2 (R03269, EC 4.1.1.36). Catalysed by phosphopantothenoylcysteine decarboxylase / phosphopantothenate---cysteine ligase: BBI11_10935.
4. Pantetheine 4'-phosphate <=> Dephospho-CoA. ATP + Pantetheine 4'-phosphate <=> Diphosphate + Dephospho-CoA (R03035, EC 2.7.7.3). Catalysed by pantetheine-phosphate adenylyltransferase: BBI11_11180.
5. Dephospho-CoA <=> CoA. ATP + Dephospho-CoA <=> ADP + CoA (R00130, EC 2.7.1.24). Catalysed by dephospho-CoA kinase: BBI11_07485.

[Adenine ribonucleotide biosynthesis, IMP => ADP,ATP (module M00049, complete in this genome)]
1. IMP <=> N6-(1,2-Dicarboxyethyl)-AMP. GTP + IMP + L-Aspartate <=> GDP + Orthophosphate + N6-(1,2-Dicarboxyethyl)-AMP (R01135, EC 6.3.4.4). Catalysed by adenylosuccinate synthase: BBI11_00745.
2. N6-(1,2-Dicarboxyethyl)-AMP <=> AMP. N6-(1,2-Dicarboxyethyl)-AMP <=> Fumarate + AMP (R01083, EC 4.3.2.2). Catalysed by adenylosuccinate lyase: BBI11_05485.
3. AMP <=> ADP. ATP + AMP <=> 2 ADP (R00127, EC 2.7.4.3). Catalysed by adenylate kinase: BBI11_01630.
4. ADP <=> ATP. ATP + NDP <=> ADP + Nucleoside triphosphate (R00331, EC 2.7.4.6). Catalysed by nucleoside-diphosphate kinase: BBI11_10170.

[Polyamine biosynthesis, arginine => agmatine => putrescine => spermidine (module M00133, complete in this genome)]
1. L-Arginine <=> Agmatine. L-Arginine <=> Agmatine + CO2 (R00566, EC 4.1.1.19). Catalysed by arginine decarboxylase: BBI11_11335.
2. Agmatine <=> Putrescine. Agmatine + H2O <=> Putrescine + Urea (R01157, EC 3.5.3.11). Catalysed by agmatinase: BBI11_14045.
3. New starting compound: S-Adenosyl-L-methionine <=> S-Adenosylmethioninamine. S-Adenosyl-L-methionine + H+ <=> S-Adenosylmethioninamine + CO2 (R00178, EC 4.1.1.50). Catalysed by S-adenosylmethionine decarboxylase: BBI11_07495.
4. S-Adenosylmethioninamine + Putrescine <=> Spermidine. S-Adenosylmethioninamine + Putrescine <=> 5'-Methylthioadenosine + Spermidine (R01920, EC 2.5.1.16). Catalysed by spermidine synthase: BBI11_14050.

[C1-unit interconversion, prokaryotes (module M00140, complete in this genome)]
1. Tetrahydrofolate <=> 5,10-Methylenetetrahydrofolate. 5,10-Methylenetetrahydrofolate + Glycine + H2O <=> Tetrahydrofolate + L-Serine (R00945, EC 2.1.2.1). Catalysed by glycine hydroxymethyltransferase: BBI11_13850.
2. 5,10-Methylenetetrahydrofolate <=> 5,10-Methenyltetrahydrofolate. 5,10-Methylenetetrahydrofolate + NADP+ <=> 5,10-Methenyltetrahydrofolate + NADPH (R01220, EC 1.5.1.5). Catalysed by methylenetetrahydrofolate dehydrogenase (NADP+) / methenyltetrahydrofolate cyclohydrolase: BBI11_08560.
3. 5,10-Methenyltetrahydrofolate <=> 10-Formyltetrahydrofolate. 5,10-Methenyltetrahydrofolate + H2O <=> 10-Formyltetrahydrofolate + H+ (R01655, EC 3.5.4.9). Catalysed by methylenetetrahydrofolate dehydrogenase (NADP+) / methenyltetrahydrofolate cyclohydrolase: BBI11_08560.
4. 10-Formyltetrahydrofolate <=> Tetrahydrofolate. Tetrahydrofolate + Formate + ATP <=> ADP + Orthophosphate + 10-Formyltetrahydrofolate (R00943, EC 6.3.4.3). Catalysed by formate--tetrahydrofolate ligase: BBI11_02485.

[Formaldehyde assimilation, ribulose monophosphate pathway (module M00345, complete in this genome)]
1. D-Ribulose 5-phosphate + Formaldehyde <=> D-arabino-Hex-3-ulose 6-phosphate (R05338, EC 4.1.2.43). Catalysed by 3-hexulose-6-phosphate synthase: BBI11_12880.
2. D-arabino-Hex-3-ulose 6-phosphate <=> D-Fructose 6-phosphate (R05339, EC 5.3.1.27). Catalysed by 6-phospho-3-hexuloisomerase: BBI11_12875.
3. D-Fructose 6-phosphate <=> D-Fructose 1,6-bisphosphate. Reaction R00756 (BBI11_07415), as in step 3 of module M00001.
4. D-Fructose 1,6-bisphosphate <=> D-Glyceraldehyde 3-phosphate. Reaction R01068 (BBI11_05085, BBI11_12830, BBI11_13915), as in step 4 of module M00001.

[Glycine cleavage system (module M00621, complete in this genome)]
1. Glycine + Lipoylprotein <=> [Protein]-S8-aminomethyldihydrolipoyllysine + CO2 (R03425, EC 1.4.4.2). Catalysed by glycine cleavage system P protein (glycine dehydrogenase) subunit 1: BBI11_08505; glycine cleavage system P protein (glycine dehydrogenase) subunit 2: BBI11_08510.
2. [Protein]-S8-aminomethyldihydrolipoyllysine + Tetrahydrofolate <=> Dihydrolipoylprotein + 5,10-Methylenetetrahydrofolate + Ammonia (R04125, EC 2.1.2.10). Catalysed by glycine cleavage system T protein (aminomethyltransferase): BBI11_08500.
3. Dihydrolipoylprotein <=> Lipoylprotein. Dihydrolipoylprotein + NAD+ <=> Lipoylprotein + NADH + H+ (R03815, EC 1.8.1.4). Catalysed by dihydrolipoyl dehydrogenase: BBI11_08635, BBI11_08790, BBI11_11345.
4. From the substrate of step 2: Glycine + Tetrahydrofolate <=> Ammonia + 5,10-Methylenetetrahydrofolate. Glycine + Tetrahydrofolate + NAD+ <=> 5,10-Methylenetetrahydrofolate + Ammonia + CO2 + NADH + H+ (R01221, EC 1.4.1.27). Catalysed by glycine cleavage system P protein (glycine dehydrogenase) subunit 1: BBI11_08505; glycine cleavage system P protein (glycine dehydrogenase) subunit 2: BBI11_08510; dihydrolipoyl dehydrogenase: BBI11_08635, BBI11_08790, BBI11_11345; glycine cleavage system T protein (aminomethyltransferase): BBI11_08500; glycine cleavage system H protein: BBI11_06575.

[Galactose degradation, Leloir pathway, galactose => alpha-D-glucose-1P (module M00632, complete in this genome)]
1. D-Galactose <=> alpha-D-Galactose (R10619, EC 5.1.3.3). Catalysed by aldose 1-epimerase: BBI11_04560.
2. alpha-D-Galactose <=> alpha-D-Galactose 1-phosphate. ATP + alpha-D-Galactose <=> ADP + alpha-D-Galactose 1-phosphate (R01092, EC 2.7.1.6). Catalysed by galactokinase: BBI11_04550.
3. alpha-D-Galactose 1-phosphate + UDP-glucose <=> UDP-alpha-D-galactose + D-Glucose 1-phosphate. UDP-glucose + alpha-D-Galactose 1-phosphate <=> D-Glucose 1-phosphate + UDP-alpha-D-galactose (R00955, EC 2.7.7.12). Catalysed by UDPglucose--hexose-1-phosphate uridylyltransferase: BBI11_04540.
4. UDP-alpha-D-galactose <=> UDP-glucose. UDP-glucose <=> UDP-alpha-D-galactose (R00291, EC 5.1.3.2). Catalysed by UDP-glucose 4-epimerase: BBI11_04545.

[Leucine biosynthesis, 2-oxoisovalerate => 2-oxoisocaproate (module M00432, complete in this genome)]
1. 3-Methyl-2-oxobutanoic acid + Acetyl-CoA <=> alpha-Isopropylmalate. alpha-Isopropylmalate + CoA <=> Acetyl-CoA + 3-Methyl-2-oxobutanoic acid + H2O (R01213, EC 2.3.3.13). Catalysed by 2-isopropylmalate synthase: BBI11_01500.
2. alpha-Isopropylmalate => (2R,3S)-3-Isopropylmalate. alpha-Isopropylmalate <=> 2-Isopropylmaleate + H2O (R03968, EC 4.2.1.33). Catalysed by 3-isopropylmalate/(R)-2-methylmalate dehydratase large subunit: BBI11_01510; 3-isopropylmalate/(R)-2-methylmalate dehydratase small subunit: BBI11_01515. Then: (2R,3S)-3-Isopropylmalate <=> 2-Isopropylmaleate + H2O (R04001, EC 4.2.1.33). Catalysed by 3-isopropylmalate/(R)-2-methylmalate dehydratase large subunit: BBI11_01510; 3-isopropylmalate/(R)-2-methylmalate dehydratase small subunit: BBI11_01515.
3. (2R,3S)-3-Isopropylmalate <=> 4-Methyl-2-oxopentanoate. (2R,3S)-3-Isopropylmalate + NAD+ <=> (2S)-2-Isopropyl-3-oxosuccinate + NADH + H+ (R04426, EC 1.1.1.85). Catalysed by 3-isopropylmalate dehydrogenase: BBI11_01505. Then: 4-Methyl-2-oxopentanoate + CO2 <=> (2S)-2-Isopropyl-3-oxosuccinate (R01652). Non-enzymatic.

[Fatty acid biosynthesis, initiation (module M00082, complete in this genome)]
1. Acetyl-CoA <=> Malonyl-CoA. ATP + Acetyl-CoA + HCO3- <=> ADP + Orthophosphate + Malonyl-CoA (R00742, EC 6.4.1.2). Catalysed by acetyl-CoA carboxylase, biotin carboxylase subunit: BBI11_08545, BBI11_11155; acetyl-CoA carboxylase carboxyl transferase subunit alpha: BBI11_07410; acetyl-CoA carboxylase carboxyl transferase subunit beta: BBI11_07405; acetyl-CoA carboxylase biotin carboxyl carrier protein: BBI11_08540, BBI11_11150.
2. Malonyl-CoA <=> Malonyl-[acyl-carrier protein]. Malonyl-CoA + Acyl-carrier protein <=> CoA + Malonyl-[acyl-carrier protein] (R01626, EC 2.3.1.39). Catalysed by [acyl-carrier-protein] S-malonyltransferase: BBI11_10845.
3. From the substrate of step 1: Acetyl-CoA <=> Acetyl-[acyl-carrier protein]. Reaction R01624.
4. Acetyl-[acyl-carrier protein] + Malonyl-[acyl-carrier protein] <=> Acetoacetyl-[acp]. Reaction R04355 (BBI11_11725), as in step 1 of module M00083.
Alternative to steps 3-4: Acetyl-CoA + Malonyl-[acyl-carrier protein] <=> Acetoacetyl-[acp]. Acetyl-CoA + Malonyl-[acyl-carrier protein] <=> Acetoacetyl-[acp] + CoA + CO2 (R10707, EC 2.3.1.180). Catalysed by 3-oxoacyl-[acyl-carrier-protein] synthase III: BBI11_11730, BBI11_15820.

[Glycogen biosynthesis, glucose-1P => glycogen/starch (module M00854, complete in this genome)]
1. D-Glucose 1-phosphate <=> UDP-glucose. UTP + D-Glucose 1-phosphate <=> Diphosphate + UDP-glucose (R00289, EC 2.7.7.9). Catalysed by UTP--glucose-1-phosphate uridylyltransferase: BBI11_12410, BBI11_13065.
2. UDP-glucose <=> Amylose. Reaction R00292.
3. From the substrate of step 1: D-Glucose 1-phosphate <=> ADP-glucose. ATP + D-Glucose 1-phosphate <=> Diphosphate + ADP-glucose (R00948, EC 2.7.7.27). Catalysed by glucose-1-phosphate adenylyltransferase: BBI11_02580, BBI11_02585.
4. ADP-glucose <=> Amylose. ADP-glucose + Amylose <=> ADP + Amylose (R02421, EC 2.4.1.21). Catalysed by starch synthase: BBI11_02590.
5. Amylose <=> Starch (R02110, EC 2.4.1.18). Catalysed by 1,4-alpha-glucan branching enzyme: BBI11_02575.

[Proline metabolism (module M00972, complete in this genome)]
1. L-Ornithine <=> L-Glutamate 5-semialdehyde. L-Ornithine + 2-Oxoglutarate <=> L-Glutamate 5-semialdehyde + L-Glutamate (R00667, EC 2.6.1.13). Catalysed by ornithine--oxo-acid transaminase: BBI11_06825.
2. L-Glutamate 5-semialdehyde <=> (S)-1-Pyrroline-5-carboxylate. L-Glutamate 5-semialdehyde <=> (S)-1-Pyrroline-5-carboxylate + H2O (R03314). Non-enzymatic.
3. (S)-1-Pyrroline-5-carboxylate <=> L-Proline. L-Proline + NAD+ <=> (S)-1-Pyrroline-5-carboxylate + NADH + H+ (R01248, EC 1.5.1.2). Catalysed by pyrroline-5-carboxylate reductase: BBI11_09230. Alternatively: L-Proline + NADP+ <=> (S)-1-Pyrroline-5-carboxylate + NADPH + H+ (R01251, EC 1.5.1.2). Catalysed by pyrroline-5-carboxylate reductase: BBI11_09230.
4. L-Proline <=> (S)-1-Pyrroline-5-carboxylate. L-Proline + Quinone <=> (S)-1-Pyrroline-5-carboxylate + Hydroquinone (R01253, EC 1.5.5.2). Catalysed by proline dehydrogenase: BBI11_02505, BBI11_02540.

[Thiamine salvage pathway, HMP/HET => TMP (module M00899, complete in this genome)]
1. 5-(2-Hydroxyethyl)-4-methylthiazole <=> 4-Methyl-5-(2-phosphooxyethyl)thiazole. ATP + 5-(2-Hydroxyethyl)-4-methylthiazole <=> ADP + 4-Methyl-5-(2-phosphooxyethyl)thiazole (R04448, EC 2.7.1.50). Catalysed by hydroxyethylthiazole kinase: BBI11_13550.
2. New starting compound: 4-Amino-5-hydroxymethyl-2-methylpyrimidine <=> 4-Amino-2-methyl-5-(phosphooxymethyl)pyrimidine. ATP + 4-Amino-5-hydroxymethyl-2-methylpyrimidine <=> ADP + 4-Amino-2-methyl-5-(phosphooxymethyl)pyrimidine (R03471, EC 2.7.1.49). Catalysed by hydroxymethylpyrimidine/phosphomethylpyrimidine kinase: BBI11_13545.
3. 4-Amino-2-methyl-5-(phosphooxymethyl)pyrimidine <=> 4-Amino-5-hydroxymethyl-2-methylpyrimidine diphosphate. ATP + 4-Amino-2-methyl-5-(phosphooxymethyl)pyrimidine <=> ADP + 4-Amino-5-hydroxymethyl-2-methylpyrimidine diphosphate (R04509, EC 2.7.4.7). Catalysed by hydroxymethylpyrimidine/phosphomethylpyrimidine kinase: BBI11_13545.
4. 4-Amino-5-hydroxymethyl-2-methylpyrimidine diphosphate + 4-Methyl-5-(2-phosphooxyethyl)thiazole <=> Thiamin monophosphate. 4-Amino-5-hydroxymethyl-2-methylpyrimidine diphosphate + 4-Methyl-5-(2-phosphooxyethyl)thiazole <=> Diphosphate + Thiamin monophosphate (R03223, EC 2.5.1.3). Catalysed by thiamine-phosphate pyrophosphorylase: BBI11_13540.

[C10-C20 isoprenoid biosynthesis, bacteria (module M00364, complete in this genome)]
1. Dimethylallyl diphosphate + Isopentenyl diphosphate <=> Geranyl diphosphate. Dimethylallyl diphosphate + Isopentenyl diphosphate <=> Diphosphate + Geranyl diphosphate (R01658, EC 2.5.1.1). Catalysed by geranylgeranyl diphosphate synthase, type II: BBI11_08575.
2. Geranyl diphosphate + Isopentenyl diphosphate <=> trans,trans-Farnesyl diphosphate. Geranyl diphosphate + Isopentenyl diphosphate <=> Diphosphate + trans,trans-Farnesyl diphosphate (R02003, EC 2.5.1.10). Catalysed by geranylgeranyl diphosphate synthase, type II: BBI11_08575.
3. trans,trans-Farnesyl diphosphate + Isopentenyl diphosphate <=> Geranylgeranyl diphosphate. trans,trans-Farnesyl diphosphate + Isopentenyl diphosphate <=> Diphosphate + Geranylgeranyl diphosphate (R02061, EC 2.5.1.29). Catalysed by geranylgeranyl diphosphate synthase, type II: BBI11_08575.

[Proline biosynthesis, glutamate => proline (module M00015, complete in this genome)]
1. L-Glutamate <=> L-Glutamyl 5-phosphate. ATP + L-Glutamate <=> ADP + L-Glutamyl 5-phosphate (R00239, EC 2.7.2.11). Catalysed by glutamate 5-kinase: BBI11_00360.
2. L-Glutamyl 5-phosphate <=> L-Glutamate 5-semialdehyde. L-Glutamate 5-semialdehyde + Orthophosphate + NADP+ <=> L-Glutamyl 5-phosphate + NADPH + H+ (R03313, EC 1.2.1.41). Catalysed by glutamate-5-semialdehyde dehydrogenase: BBI11_00355.
3. L-Glutamate 5-semialdehyde <=> (S)-1-Pyrroline-5-carboxylate. L-Glutamate 5-semialdehyde <=> (S)-1-Pyrroline-5-carboxylate + H2O (R03314). Non-enzymatic.
4. (S)-1-Pyrroline-5-carboxylate <=> L-Proline. Reaction R01251 (BBI11_09230), as in step 3 of module M00972.

[Phosphatidylethanolamine (PE) biosynthesis, PA => PS => PE (module M00093, complete in this genome)]
1. Phosphatidate <=> CDP-diacylglycerol. CTP + Phosphatidate <=> Diphosphate + CDP-diacylglycerol (R01799, EC 2.7.7.41). Catalysed by phosphatidate cytidylyltransferase: BBI11_10685.
2. CDP-diacylglycerol <=> Phosphatidylserine. CDP-diacylglycerol + L-Serine <=> CMP + Phosphatidylserine (R01800, EC 2.7.8.8). Catalysed by CDP-diacylglycerol---serine O-phosphatidyltransferase: BBI11_08120.
3. Phosphatidylserine <=> Phosphatidylethanolamine. Phosphatidylserine <=> Phosphatidylethanolamine + CO2 (R02055, EC 4.1.1.65). Catalysed by phosphatidylserine decarboxylase: BBI11_08125.

[Arginine biosynthesis, ornithine => arginine (module M00844, complete in this genome)]
1. Carbamoyl phosphate + L-Ornithine <=> L-Citrulline. Carbamoyl phosphate + L-Ornithine <=> Orthophosphate + L-Citrulline (R01398, EC 2.1.3.3). Catalysed by ornithine carbamoyltransferase: BBI11_01165.
2. L-Citrulline + L-Aspartate <=> N-(L-Arginino)succinate. ATP + L-Citrulline + L-Aspartate <=> AMP + Diphosphate + N-(L-Arginino)succinate (R01954, EC 6.3.4.5). Catalysed by argininosuccinate synthase: BBI11_09245.
3. N-(L-Arginino)succinate <=> L-Arginine + Fumarate. N-(L-Arginino)succinate <=> Fumarate + L-Arginine (R01086, EC 4.3.2.1). Catalysed by argininosuccinate lyase: BBI11_09250.

[Lipoic acid biosynthesis, animals and bacteria, octanoyl-ACP => dihydrolipoyl-H => dihydrolipoyl-E2 (module M00883, complete in this genome)]
1. Octanoyl-[acp] <=> [Glycine cleavage system H]-N6-octanoyl-L-lysine. Octanoyl-[acp] + Glycine cleavage system H <=> [Glycine cleavage system H]-N6-octanoyl-L-lysine + Acyl-carrier protein (R12428, EC 2.3.1.181). Catalysed by lipoyl(octanoyl) transferase: BBI11_14485.
2. [Glycine cleavage system H]-N6-octanoyl-L-lysine <=> Dihydrolipoylprotein. [Glycine cleavage system H]-N6-octanoyl-L-lysine + [Fe-S] cluster scaffold protein carrying a [4Fe-4S]2+ cluster + 2 S-Adenosyl-L-methionine + 2 Reduced [2Fe-2S] ferredoxin + 8 H+ <=> Dihydrolipoylprotein + [Fe-S] cluster scaffold protein + 2 Hydrogen sulfide + 4 Fe2+ + 2 L-Methionine + 2 5'-Deoxyadenosine + 2 Oxidized [2Fe-2S] ferredoxin (R12424, EC 2.8.1.8). Catalysed by lipoyl synthase: BBI11_14480.
3. Dihydrolipoylprotein <=> Enzyme N6-(dihydrolipoyl)lysine. Dihydrolipoylprotein + Lipoyl-carrier protein E2 <=> Glycine cleavage system H + Enzyme N6-(dihydrolipoyl)lysine (R12432, EC 2.3.1.204). Catalysed by lipoyl-[GcvH]:protein N-lipoyltransferase: BBI11_14080.

[Cysteine biosynthesis, serine => cysteine (module M00021, complete in this genome)]
1. L-Serine <=> O-Acetyl-L-serine. L-Serine + Acetyl-CoA <=> O-Acetyl-L-serine + CoA (R00586, EC 2.3.1.30). Catalysed by serine O-acetyltransferase: BBI11_01385.
2. O-Acetyl-L-serine + Hydrogen sulfide <=> L-Cysteine. O-Acetyl-L-serine + Hydrogen sulfide <=> L-Cysteine + Acetate (R00897, EC 2.5.1.47). Catalysed by cysteine synthase: BBI11_01225, BBI11_05245.

[UDP-GlcA/GalA biosynthesis, UDP-Glc => UDP-GlcA => UDP-GalA (module M00999, complete in this genome)]
1. UDP-glucose <=> UDP-glucuronate. UDP-glucose + H2O + 2 NAD+ <=> UDP-glucuronate + 2 NADH + 2 H+ (R00286, EC 1.1.1.22). Catalysed by UDPglucose 6-dehydrogenase: BBI11_13075.
2. UDP-glucuronate <=> UDP-D-galacturonate (R01385, EC 5.1.3.6). Catalysed by UDP-glucuronate 4-epimerase: BBI11_13070.

[UDP-ManNAcA biosynthesis, UDP-GlcNAc => UDP-ManNAcA (module M01014, complete in this genome)]
1. UDP-N-acetyl-alpha-D-glucosamine <=> UDP-N-acetyl-D-mannosamine (R00420, EC 5.1.3.14). Catalysed by UDP-N-acetylglucosamine 2-epimerase (non-hydrolysing): BBI11_13835.
2. UDP-N-acetyl-D-mannosamine <=> UDP-N-acetyl-D-mannosaminouronate. UDP-N-acetyl-D-mannosamine + 2 NAD+ + H2O <=> UDP-N-acetyl-D-mannosaminouronate + 2 NADH + 2 H+ (R03317, EC 1.1.1.336). Catalysed by UDP-N-acetyl-D-mannosaminuronic acid dehydrogenase: BBI11_13645.

[Pentose phosphate pathway (Pentose phosphate cycle) (module M00004, partly present)]
1. beta-D-Glucose 6-phosphate <=> D-Glucono-1,5-lactone 6-phosphate. Reaction R02736 or R10907.
2. D-Glucono-1,5-lactone 6-phosphate <=> 6-Phospho-D-gluconate. D-Glucono-1,5-lactone 6-phosphate + H2O <=> 6-Phospho-D-gluconate (R02035, EC 3.1.1.31). Catalysed by 6-phosphogluconolactonase: BBI11_02560.
3. 6-Phospho-D-gluconate <=> D-Ribulose 5-phosphate. 6-Phospho-D-gluconate + NADP+ <=> D-Ribulose 5-phosphate + CO2 + NADPH + H+ (R01528, EC 1.1.1.44). Catalysed by 6-phosphogluconate dehydrogenase: BBI11_09130. Alternatively: 6-Phospho-D-gluconate + NAD+ <=> D-Ribulose 5-phosphate + CO2 + NADH + H+ (R10221, EC 1.1.1.343). Catalysed by 6-phosphogluconate dehydrogenase: BBI11_09130.
4. D-Ribulose 5-phosphate <=> D-Xylulose 5-phosphate. Reaction R01529 (BBI11_10895), as in step 4 of module M00007.
5. From the product of step 3: D-Ribulose 5-phosphate <=> D-Ribose 5-phosphate. Reaction R01056 (BBI11_13860), as in step 5 of module M00007.
6. D-Ribose 5-phosphate + D-Xylulose 5-phosphate <=> Sedoheptulose 7-phosphate + D-Glyceraldehyde 3-phosphate. Reaction R01641 (BBI11_10425), as in step 3 of module M00007.
7. Sedoheptulose 7-phosphate + D-Glyceraldehyde 3-phosphate <=> D-Erythrose 4-phosphate + D-Fructose 6-phosphate. Reaction R08575 (BBI11_13910), as in step 2 of module M00007.
8. D-Erythrose 4-phosphate + D-Xylulose 5-phosphate <=> D-Fructose 6-phosphate + D-Glyceraldehyde 3-phosphate. Reaction R01067 (BBI11_10425), as in step 1 of module M00007.
9. D-Fructose 6-phosphate <=> alpha-D-Glucose 6-phosphate. Reaction R13199 (BBI11_05350), as in step 2 of module M00001.
10. alpha-D-Glucose 6-phosphate <=> beta-D-Glucose 6-phosphate (R02739, EC 5.3.1.9). Catalysed by glucose-6-phosphate isomerase: BBI11_05350.

[Heme biosynthesis, plants and bacteria, glutamate => heme (module M00121, partly present)]
1. L-Glutamate <=> L-Glutamyl-tRNA(Glu). tRNA(Glu) + L-Glutamate + ATP <=> L-Glutamyl-tRNA(Glu) + Diphosphate + AMP (R05578, EC 6.1.1.24). Catalysed by nondiscriminating glutamyl-tRNA synthetase: BBI11_01380.
2. L-Glutamyl-tRNA(Glu) <=> (S)-4-Amino-5-oxopentanoate. Reaction R04109 (BBI11_07740), as in step 1 of module M00926.
3. (S)-4-Amino-5-oxopentanoate <=> 5-Aminolevulinate. Reaction R02272 (BBI11_05845, BBI11_07765), as in step 2 of module M00926.
4. 5-Aminolevulinate <=> Porphobilinogen. Reaction R00036 (BBI11_07760), as in step 3 of module M00926.
5. Porphobilinogen <=> Hydroxymethylbilane. Reaction R00084 (BBI11_07750), as in step 4 of module M00926.
6. Hydroxymethylbilane <=> Uroporphyrinogen III. Reaction R03165 (BBI11_07755), as in step 5 of module M00926.
7. Uroporphyrinogen III <=> Coproporphyrinogen III. Reaction R03197 (BBI11_06240), as in step 6 of module M00926.
8. Coproporphyrinogen III <=> Protoporphyrinogen IX. Coproporphyrinogen III + 2 S-Adenosyl-L-methionine <=> Protoporphyrinogen IX + 2 CO2 + 2 L-Methionine + 2 5'-Deoxyadenosine (R06895, EC 1.3.98.3). Catalysed by oxygen-independent coproporphyrinogen III oxidase: BBI11_08200.
9. Protoporphyrinogen IX <=> Protoporphyrin. Protoporphyrinogen IX + 3 Oxygen <=> Protoporphyrin + 3 Hydrogen peroxide (R03222, EC 1.3.3.4). Catalysed by protoporphyrinogen/coproporphyrinogen III oxidase: BBI11_02460.
10. Protoporphyrin <=> Heme. Protoporphyrin + Fe2+ <=> Heme + 2 H+ (R00310, EC 4.98.1.1). Catalysed by protoporphyrin/coproporphyrin ferrochelatase: BBI11_06245.

[Cobalamin biosynthesis, cobyrinate a,c-diamide => cobalamin (module M00122, partly present)]
1. Cob(II)yrinate a,c diamide <=> Adenosyl cobyrinate a,c diamide. 2 ATP + 2 Cob(II)yrinate a,c diamide + [Reduced NADPH---hemoprotein reductase] <=> 2 Triphosphate + 2 Adenosyl cobyrinate a,c diamide + [Oxidized NADPH---hemoprotein reductase] (R12184, EC 2.5.1.17). Catalysed by cob(I)alamin adenosyltransferase: BBI11_04905, BBI11_05860, BBI11_13980.
2. Adenosyl cobyrinate a,c diamide <=> Adenosyl cobyrinate hexaamide. Reaction R05225.
3. Adenosyl cobyrinate hexaamide <=> Adenosyl cobinamide. ATP + Adenosyl cobyrinate hexaamide + (R)-1-Aminopropan-2-ol <=> ADP + Orthophosphate + Adenosyl cobinamide (R07302, EC 6.3.1.10). Catalysed by adenosylcobinamide-phosphate synthase: BBI11_14010.
4. Adenosyl cobinamide <=> Adenosyl cobinamide phosphate. Adenosyl cobinamide + ATP <=> Adenosyl cobinamide phosphate + ADP (R05221, EC 2.7.1.156). Catalysed by adenosylcobinamide kinase / adenosylcobinamide-phosphate guanylyltransferase: BBI11_13985, BBI11_14000. Alternatively: Adenosyl cobinamide + GTP <=> Adenosyl cobinamide phosphate + GDP (R06558, EC 2.7.1.156). Catalysed by adenosylcobinamide kinase / adenosylcobinamide-phosphate guanylyltransferase: BBI11_13985, BBI11_14000.
Alternative to steps 3-4: Adenosyl cobyrinate hexaamide <=> Adenosyl cobinamide phosphate. Adenosyl cobyrinate hexaamide + D-1-Aminopropan-2-ol O-phosphate + ATP <=> Adenosyl cobinamide phosphate + ADP + Orthophosphate (R06529, EC 6.3.1.10). Catalysed by adenosylcobinamide-phosphate synthase: BBI11_14010.
5. Adenosyl cobinamide phosphate <=> Adenosine-GDP-cobinamide. Adenosyl cobinamide phosphate + GTP <=> Adenosine-GDP-cobinamide + Diphosphate (R05222, EC 2.7.7.62). Catalysed by adenosylcobinamide kinase / adenosylcobinamide-phosphate guanylyltransferase: BBI11_13985, BBI11_14000.
6. New starting compound: Dimethylbenzimidazole <=> N1-(5-Phospho-alpha-D-ribosyl)-5,6-dimethylbenzimidazole. Reaction R04148.
7. N1-(5-Phospho-alpha-D-ribosyl)-5,6-dimethylbenzimidazole <=> alpha-Ribazole. N1-(5-Phospho-alpha-D-ribosyl)-5,6-dimethylbenzimidazole + H2O <=> alpha-Ribazole + Orthophosphate (R04594, EC 3.1.3.73). Catalysed by alpha-ribazole phosphatase: BBI11_13990.
8. Adenosine-GDP-cobinamide + alpha-Ribazole <=> Cobamide coenzyme. Cobamide coenzyme + GMP <=> Adenosine-GDP-cobinamide + alpha-Ribazole (R05223, EC 2.7.8.26). Catalysed by adenosylcobinamide-GDP ribazoletransferase: BBI11_13995.

[Pimeloyl-ACP biosynthesis, BioC-BioH pathway, malonyl-ACP => pimeloyl-ACP (module M00572, partly present)]
1. Malonyl-[acyl-carrier protein] <=> Malonyl-[acp] methyl ester. Reaction R09543.
2. Malonyl-[acp] methyl ester <=> 3-Ketoglutaryl-[acp] methyl ester. Malonyl-[acp] methyl ester + Malonyl-[acyl-carrier protein] <=> 3-Ketoglutaryl-[acp] methyl ester + CO2 + Acyl-carrier protein (R10115, EC 2.3.1.179). Catalysed by 3-oxoacyl-[acyl-carrier-protein] synthase II: BBI11_11725.
3. 3-Ketoglutaryl-[acp] methyl ester <=> 3-Hydroxyglutaryl-[acp] methyl ester. 3-Ketoglutaryl-[acp] methyl ester + NADPH + H+ <=> 3-Hydroxyglutaryl-[acp] methyl ester + NADP+ (R10116, EC 1.1.1.100). Catalysed by 3-oxoacyl-[acyl-carrier protein] reductase: BBI11_02835, BBI11_10550, BBI11_10840, BBI11_16020.
4. 3-Hydroxyglutaryl-[acp] methyl ester <=> Enoylglutaryl-[acp] methyl ester. 3-Hydroxyglutaryl-[acp] methyl ester <=> Enoylglutaryl-[acp] methyl ester + H2O (R10117, EC 4.2.1.59). Catalysed by 3-hydroxyacyl-[acyl-carrier-protein] dehydratase: BBI11_13760.
5. Enoylglutaryl-[acp] methyl ester <=> Glutaryl-[acp] methyl ester. Enoylglutaryl-[acp] methyl ester + NADPH + H+ <=> Glutaryl-[acp] methyl ester + NADP+ (R10118, EC 1.3.1.10). Catalysed by enoyl-[acyl-carrier protein] reductase I: BBI11_11595.
6. Glutaryl-[acp] methyl ester <=> 3-Ketopimeloyl-[acp] methyl ester. Glutaryl-[acp] methyl ester + Malonyl-[acyl-carrier protein] <=> 3-Ketopimeloyl-[acp] methyl ester + CO2 + Acyl-carrier protein (R10119, EC 2.3.1.179). Catalysed by 3-oxoacyl-[acyl-carrier-protein] synthase II: BBI11_11725.
7. 3-Ketopimeloyl-[acp] methyl ester <=> 3-Hydroxypimeloyl-[acp] methyl ester. 3-Ketopimeloyl-[acp] methyl ester + NADPH + H+ <=> 3-Hydroxypimeloyl-[acp] methyl ester + NADP+ (R10120, EC 1.1.1.100). Catalysed by 3-oxoacyl-[acyl-carrier protein] reductase: BBI11_02835, BBI11_10550, BBI11_10840, BBI11_16020.
8. 3-Hydroxypimeloyl-[acp] methyl ester <=> Enoylpimeloyl-[acp] methyl ester. 3-Hydroxypimeloyl-[acp] methyl ester <=> Enoylpimeloyl-[acp] methyl ester + H2O (R10121, EC 4.2.1.59). Catalysed by 3-hydroxyacyl-[acyl-carrier-protein] dehydratase: BBI11_13760.
9. Enoylpimeloyl-[acp] methyl ester <=> Pimeloyl-[acyl-carrier protein] methyl ester. Enoylpimeloyl-[acp] methyl ester + NADPH + H+ <=> Pimeloyl-[acyl-carrier protein] methyl ester + NADP+ (R10122, EC 1.3.1.10). Catalysed by enoyl-[acyl-carrier protein] reductase I: BBI11_11595.
10. Pimeloyl-[acyl-carrier protein] methyl ester <=> Pimeloyl-[acyl-carrier protein]. Reaction R09725.
